Path2Models BMID000000142060: Polyketide sugar unit biosynthesis
Organism: Streptococcus pyogenes Alab49
4 reactions and 4 genes.
The model assigns no subsystems; reactions are grouped by the KEGG pathway of their KEGG reaction, so a group may be only a fragment of its pathway. Arrows are two-way because the pipeline did not curate directions.

- H(+) + dTDP-4-dehydro-6-deoxy-L-mannose(2-) + NADPH <=> NADP(+) + dTDP-6-deoxy-beta-L-mannose in the intracellular. dTDP-6-deoxy-L-talose:NADP+ 4-oxidoreductase (EC 1.1.1.133, 1.1.1.134), encoded by SPYALAB49_000631.
- dTDP-4-dehydro-6-deoxy-L-mannose(2-) <=> dTDP-4-dehydro-6-deoxy-alpha-D-glucose in the intracellular. dTDP-4-dehydro-6-deoxy-D-glucose 3,5-epimerase (EC 5.1.3.13), encoded by SPYALAB49_000764.
- H2O + dTDP-4-dehydro-6-deoxy-alpha-D-glucose <=> dTDP-alpha-D-glucose in the intracellular. dTDPglucose 4,6-hydro-lyase (EC 4.2.1.46), encoded by SPYALAB49_000765.
- H(+) + diphosphate(3-) + dTDP-alpha-D-glucose <=> H(+) + dTTP(3-) + alpha-D-glucose 1-phosphate(2-) in the intracellular. dTTP:alpha-D-glucose-1-phosphate thymidylyltransferase (EC 2.7.7.24, 2.7.7.33), encoded by SPYALAB49_000763.